One subsystem of Escherichia coli UTI89 UPEC (Bhagyasri20/ScRNA_seq), a genome-scale metabolic model of Escherichia coli UTI89: 4 reactions and 5 genes.
The model file names no subsystems; reactions are grouped by the subsystem or pathway that their identifiers have in BiGG, VMH, KEGG or MetaCyc, so a group may be only a fragment of its pathway.

reaction | equation | compartment | EC | gene rule | PMID
3-deoxy-D-manno-octulosonic acid transferase | CMP-3-deoxy-D-manno-octulosonate + KDO-lipid IV(A) ⇌ CMP + Proton + KDO(2)-lipid IV(A) | cytosol | - | 364106.8.peg.4084 | -
3-deoxy-D-manno-octulosonic-acid 8-phosphate synthease, reversible | D-Arabinose 5-phosphate + Water + Phosphoenolpyruvate ⇌ 3-Deoxy-D-manno-octulosonate 8-phosphate + Hydrogenphosphate | cytosol | - | 364106.8.peg.1463 | -
Sedoheptulose 7-phosphate isomerase (reversible) | Sedoheptulose 7-phosphate ⇌ D-Glycero-D-manno-heptose 7-phosphate | cytosol | - | 364106.8.peg.3543 or 364106.8.peg.380 | -
DTDP-4-dehydrorhamnose reductase, reversible | DTDP-4-dehydro-6-deoxy-L-mannose(2-) + Proton + Nicotinamide adenine dinucleotide phosphate - reduced ⇌ DTDP-L-rhamnose + Nicotinamide adenine dinucleotide phosphate | cytosol | - | 364106.8.peg.2339 | -

Subsystem: Lipopolysaccharide biosynthesis